Path2Models BMID000000141747: Amino sugar and nucleotide sugar metabolism
Organism: Prochlorococcus marinus (strain MIT 9301)
26 reactions and 21 genes.
The model assigns no subsystems; reactions are grouped by the KEGG pathway of their KEGG reaction, so a group may be only a fragment of its pathway. Arrows are two-way because the pipeline did not curate directions.

reaction | equation | compartment | EC | gene rule | PMID
GDP-L-fucose:NADP+ 4-oxidoreductase (3,5-epimerizing) | H(+) + GDP-4-dehydro-6-deoxy-alpha-D-mannose(2-) + NADPH <=> GDP-beta-L-fucose(2-) + NADP(+) | intracellular | 1.1.1.271 | P9301_14451 | -
UDP-N-acetylmuramate:NADP+ oxidoreductase | H(+) + UDP-N-acetyl-3-O-(1-carboxylatovinyl)-alpha-D-glucosamine + NADPH <=> NADP(+) + UDP-N-acetyl-alpha-D-muramate | intracellular | 1.1.1.158 | P9301_00201 | -
UDP-N-acetylmuramate:NADP+ oxidoreductase | H(+) + NADH(2-) + UDP-N-acetyl-3-O-(1-carboxylatovinyl)-alpha-D-glucosamine <=> UDP-N-acetyl-alpha-D-muramate + NAD(+) | intracellular | 1.1.1.158 | P9301_00201 | -
UDP-glucose:NAD+ 6-oxidoreductase | H2O + UDP-D-glucose(2-) + 2 NAD(+) <=> 3 H(+) + 2 NADH(2-) + UDP-alpha-D-glucuronate(3-) | intracellular | 1.1.1.22 | P9301_13981 | -
UDP-glucuronate 4-epimerase | UDP-alpha-D-galacturonate <=> UDP-alpha-D-glucuronate(3-) | intracellular | 5.1.3.6 | P9301_13991 | -
GDP-mannose 4,6-hydro-lyase (GDP-4-dehydro-6-deoxy-D-mannose-forming) | H2O + GDP-4-dehydro-6-deoxy-alpha-D-mannose(2-) <=> GDP-alpha-D-mannose | intracellular | 4.2.1.47 | P9301_14441 | -
GTP:alpha-D-mannose-1-phosphate guanylyltransferase | H(+) + GTP + alpha-D-mannose 1-phosphate(2-) <=> diphosphate(3-) + GDP-alpha-D-mannose | intracellular | 2.7.7.13 | P9301_01711 or P9301_14331 | -
GDP:D-mannose-1-phosphate guanylyltransferase | H(+) + GDP-alpha-D-mannose + phosphate <=> H(+) + GDP(2-) + alpha-D-mannose 1-phosphate(2-) | intracellular | 2.7.7.22 | P9301_01711 or P9301_14331 | -
ATP:alpha-D-glucose-1-phosphate adenylyltransferase | H(+) + ATP + alpha-D-glucose 1-phosphate(2-) <=> diphosphate(3-) + ADP-D-glucose | intracellular | 2.7.7.27 | P9301_08291 | -
UTP:N-acetyl-alpha-D-glucosamine-1-phosphate uridylyltransferase | H(+) + diphosphate(3-) + UDP-N-acetyl-alpha-D-glucosamine(2-) <=> H(+) + UTP (3-) + N-acetyl-alpha-D-glucosamine 1-phosphate(2-) | intracellular | 2.7.7.23 | P9301_06371 | -
Acetyl-CoA:D-glucosamine-1-phosphate N-acetyltransferase | H(+) + CoA + N-acetyl-alpha-D-glucosamine 1-phosphate(2-) <=> acetyl-CoA(4-) + alpha-D-glucosamine 1-phosphate(1-) | intracellular | 2.3.1.157 | P9301_06371 | -
D-Glucosamine 1-phosphate 1,6-phosphomutase | alpha-D-glucosamine 1-phosphate(1-) <=> 2-ammonio-2-deoxy-D-glucopyranose 6-phosphate(1-) | intracellular | 5.4.2.10, 5.4.2.2 | P9301_02641 | -
L-glutamine:D-fructose-6-phosphate isomerase (deaminating) | L-glutamine zwitterion + beta-D-fructofuranose 6-phosphate(2-) <=> 2-ammonio-2-deoxy-D-glucopyranose 6-phosphate(1-) + L-glutamate | intracellular | 2.6.1.16 | P9301_17991 | -
D-glucosamine-6-phosphate aminohydrolase (ketol isomerizing) | H2O + 2-ammonio-2-deoxy-D-glucopyranose 6-phosphate(1-) <=> NH4(+) + beta-D-fructofuranose 6-phosphate(2-) | intracellular | 3.5.99.6 | P9301_17991 | -
alpha-D-Glucose 6-phosphate ketol-isomerase | beta-D-fructofuranose 6-phosphate(2-) <=> alpha-D-glucose 6-phosphate(2-) | intracellular | 5.3.1.9 | P9301_09691 | -
alpha-D-Glucose 1-phosphate 1,6-phosphomutase | alpha-D-glucose 6-phosphate(2-) <=> alpha-D-glucose 1-phosphate(2-) | intracellular | 5.4.2.10, 5.4.2.2, 5.4.2.5, 5.4.2.6, 5.4.2.8 | P9301_00881 | -
ATP:alpha-D-glucose 6-phosphotransferase | H(+) + alpha-D-glucose 6-phosphate(2-) + ADP <=> ATP + alpha-D-glucose | intracellular | 2.7.1.1, 2.7.1.2 | P9301_06221 | -
Polyphosphate:D-glucose 6-phosphotransferase | an oligophosphate + alpha-D-glucose <=> an oligophosphate + alpha-D-glucose 6-phosphate(2-) | intracellular | 2.7.1.63 | P9301_06221 | -
ATP:D-fructose 6-phosphotransferase | H(+) + ADP + beta-D-fructofuranose 6-phosphate(2-) <=> beta-D-fructofuranose + ATP | intracellular | 2.7.1.1, 2.7.1.4 | P9301_18191 | -
CTP:N-acetylneuraminate cytidylyltransferase | H(+) + diphosphate(3-) + CMP-N-acetyl-beta-neuraminate <=> N-acetylneuraminate + CTP(3-) | intracellular | 2.7.7.43 | P9301_14131 | -
phosphoenolpyruvate:N-acetyl-D-mannosamine C-(1-carboxyvinyl)transferase (phosphate-hydrolysing, 2-carboxy-2-oxoethyl-forming) | H2O + N-acetyl-alpha-D-mannosamine + phosphoenolpyruvate <=> N-acetylneuraminate + phosphate | intracellular | 2.5.1.56, 4.1.3.19 | P9301_14081 | -
CTP:N-glycoloylneuraminate cytidylyltransferase | H(+) + diphosphate(3-) + CMP-N-glycoloyl-beta-neuraminate(2-) <=> N-glycoloylneuraminate + CTP(3-) | intracellular | 2.7.7.43 | P9301_14131 | -
UDP-6-sulfo-6-deoxyglucose sulfohydrolase | H2O + UDP-alpha-D-6-sulfoquinovose <=> UDP-D-glucose(2-) + HSO(3)(-) | intracellular | 3.13.1.1 | P9301_18551 | -
UDP-glucose 4-epimerase | UDP-D-glucose(2-) <=> UDP-alpha-D-galactose | intracellular | 5.1.3.2 | P9301_14151 or P9301_14241 | -
Phosphoenolpyruvate:UDP-N-acetyl-D-glucosamine 1-carboxyvinyl-transferase | UDP-N-acetyl-alpha-D-glucosamine(2-) + phosphoenolpyruvate <=> UDP-N-acetyl-3-O-(1-carboxylatovinyl)-alpha-D-glucosamine + phosphate | intracellular | 2.5.1.7 | P9301_14851 | -
phosphoenolpyruvate:N-acetyl-D-mannosamine-6-phosphate C-(1-carboxyvinyl)transferase (phosphate-hydrolysing, 2-carboxy-2-oxoethyl-forming) | N-acetyl-D-mannosamine-6-phosphate + H2O + phosphoenolpyruvate <=> N-acetylneuraminate-9-phosphate + phosphate | intracellular | 2.5.1.56, 2.5.1.57 | P9301_14081 | -

Genes: P9301_09691, P9301_00881, P9301_06221, P9301_13981, P9301_18191, P9301_14451, P9301_14441, P9301_01711, P9301_14331, P9301_14151, P9301_14241, P9301_17991, P9301_13991, P9301_08291, P9301_06371, P9301_14131, P9301_02641, P9301_18551, P9301_14851, P9301_00201, P9301_14081